the visual cycle I (vertebrates) in Diaphorobacter nitroreducens
Subsystem of Diaphorobacter-nitroreducens (paromita98/RECONSTRUCTION-OF-GENOME-SCALE-METABOLIC-MODEL), a genome-scale metabolic model of Diaphorobacter nitroreducens. It holds 3 reactions and 1 gene.

- Lecithin + Retinol-(cellular-retinol-binding-protein) ⇌ 3-Lysolecithin + Retinyl-ester-(cellular-retinol-binding-protein) in the cytosol. Phosphatidylcholine:retinol-(cellular-retinol-binding-protein) O-acyltransferase (EC 2.3.1.135), encoded by NZ_CP016278_1_874066_875754.
- Retinol + Lecithin ⇌ 3-Lysolecithin + Retinyl ester in the cytosol. phosphatidylcholine:retinol O-acyltransferase (EC 2.3.1.135), encoded by NZ_CP016278_1_874066_875754.
- 11-cis-Retinol + Palmitoylphosphatidylcholine ⇌ 3-Lysolecithin + 11-cis-Retinyl palmitate in the cytosol. phosphatidylcholine:retinol O-acyltransferase (EC 2.3.1.135), encoded by NZ_CP016278_1_874066_875754.